One subsystem of rhtoGEM (SysBioChalmers/workshops), a genome-scale metabolic model of Rhodotorula toruloides: 7 reactions and 4 genes.

- 1D-myo-inositol 1,4,5-trisphosphate + ATP + H+ -> 1D-myo-inositol 1,4,5,6-tetrakisphosphate + ADP in the nucleus. inositol-1,4,5-triphosphate 6-kinase, nucleus (EC 2.7.1.151), encoded by RHTO_06284. Included by getModelFromHomology
- 1D-myo-inositol 1,4,5,6-tetrakisphosphate + ATP + H+ -> ADP + myo-inositol 1,3,4,5,6-pentakisphosphate in the nucleus. inositol-1,4,5,6- tetrakisphosphate 3-kinase, nucleus (EC 2.7.1.151), encoded by RHTO_06284. Included by getModelFromHomology
- 1D-myo-inositol 1,4,5-trisphosphate + ATP + H+ -> 1D-myo-inositol 1,3,4,5-tetrakisphosphate + ADP in the nucleus. inositol-1,4,5-trisphosphate 3-kinase, nucleus (EC 2.7.1.151), encoded by RHTO_06284. Included by getModelFromHomology
- 1D-myo-inositol 1,3,4,5-tetrakisphosphate + ATP + H+ -> ADP + myo-inositol 1,3,4,5,6-pentakisphosphate in the nucleus. inositol-1,3,4,5-triphosphate 6-kinase, nucleus (EC 2.7.1.151), encoded by RHTO_06284. Included by getModelFromHomology
- D-glucose 6-phosphate -> 1D-myo-inositol 1-phosphate in the cytoplasm. myo-inositol-1-phosphate synthase (EC 5.5.1.4), encoded by RHTO_06468. Included by getModelFromHomology
- 1D-myo-inositol 1-phosphate + H2O -> myo-inositol + phosphate in the cytoplasm. myo-inositol 1-phosphatase (EC 3.1.3.25), encoded by RHTO_05640. Included by getModelFromHomology
- dihydroxyacetone phosphate <-> glyceraldehyde 3-phosphate in the cytoplasm. triose-phosphate isomerase (EC 5.3.1.1), encoded by RHTO_01329. Included by getModelFromHomology

Genes: RHTO_06284, RHTO_05640, RHTO_06468, RHTO_01329

Subsystem: Inositol phosphate metabolism